One subsystem of EMBL GEMs Parabacteroides distasonis ATCC 8503, a genome-scale metabolic model of Parabacteroides distasonis ATCC 8503: 3 reactions and 7 genes.
The model file names no subsystems; reactions are grouped by the subsystem or pathway that their identifiers have in BiGG, VMH, KEGG or MetaCyc, so a group may be only a fragment of its pathway.

1. 2-oxoglutarate synthase (rev), EC 1.2.7.3
   2-Oxoglutarate + CoA + H+ + Oxidized ferredoxin => CO2 + Succinyl-CoA + Reduced ferredoxin  (cytosol)

2. Pyruvate carboxylase, EC 6.4.1.1
   ATP + Bicarbonate + Pyruvate => ADP + H+ + Oxaloacetate + Phosphate  (cytosol)
   Genes: WP_008778097.1 or WP_009275044.1 or (WP_008774450.1 and WP_009276414.1)

3. Pyruvate dehydrogenase (dihydrolipoamide dehydrogenase) reversible, EC 1.8.1.4
   NAD+ + Dihydrolipoamide => H+ + NADH + Lipoamide  (cytosol)
   Genes: lpdA or WP_005862949.1 or WP_011966107.1

Genes: WP_008778097.1, WP_009275044.1, WP_008774450.1, WP_009276414.1, lpdA, WP_005862949.1, WP_011966107.1

Subsystem: TCA cycle